lane122s000543_bin.1.p (franciscozorrilla/soil_auxo): Purine and Pyrimidine Biosynthesis
Organism: an organism or community that the file does not name
15 reactions and 5 genes.
The model file names no subsystems; reactions are grouped by the subsystem or pathway that their identifiers have in BiGG, VMH, KEGG or MetaCyc, so a group may be only a fragment of its pathway.

- L-Aspartate + GTP + IMP → N6-(1,2-Dicarboxyethyl)-AMP + GDP + 2 H+ + Phosphate in the cytosol. Adenylosuccinate synthase (EC 6.3.4.4), no gene assigned.
- N6-(1,2-Dicarboxyethyl)-AMP ⇌ AMP + Fumarate in the cytosol. Adenylsuccinate lyase (EC 4.3.2.2), encoded by NODE_6_length_220677_cov_180_328903_89.
- (S)-2-[5-Amino-1-(5-phospho-D-ribosyl)imidazole-4-carboxamido]succinate ⇌ 5-Amino-1-(5-Phospho-D-ribosyl)imidazole-4-carboxamide + Fumarate in the cytosol. Adenylosuccinate lyase (EC 4.3.2.2), encoded by NODE_6_length_220677_cov_180_328903_89.
- 10-Formyltetrahydrofolate + 5-Amino-1-(5-Phospho-D-ribosyl)imidazole-4-carboxamide ⇌ 5-Formamido-1-(5-phospho-D-ribosyl)imidazole-4-carboxamide + 5,6,7,8-Tetrahydrofolate in the cytosol. Phosphoribosylaminoimidazolecarboxamide formyltransferase (EC 2.1.2.3), no gene assigned.
- H2O + IMP ⇌ 5-Formamido-1-(5-phospho-D-ribosyl)imidazole-4-carboxamide in the cytosol. IMP cyclohydrolase (EC 2.1.2.3, 3.5.4.10), no gene assigned.
- ATP + L-Glutamine + H2O + UTP → ADP + CTP + L-Glutamate + 2 H+ + Phosphate in the cytosol. CTP synthase (glutamine) (EC 6.3.4.2), no gene assigned.
- L-Glutamine + H2O + 5-Phospho-alpha-D-ribose 1-diphosphate → L-Glutamate + Diphosphate + 5-Phospho-beta-D-ribosylamine in the cytosol. Glutamine phosphoribosyldiphosphate amidotransferase (EC 2.4.2.14), encoded by NODE_23_length_30057_cov_150_131254_25.
- ATP + Glycine + 5-Phospho-beta-D-ribosylamine ⇌ ADP + N1-(5-Phospho-D-ribosyl)glycinamide + H+ + Phosphate in the cytosol. Phosphoribosylglycinamide synthase (EC 6.3.4.13), no gene assigned.
- ATP + Formate + N1-(5-Phospho-D-ribosyl)glycinamide → ADP + N2-Formyl-N1-(5-phospho-D-ribosyl)glycinamide + H+ + Phosphate in the cytosol. GAR transformylase-T (EC 2.1.2.-), no gene assigned.
- H2O + IMP + NAD+ → H+ + NADH + Xanthosine 5'-phosphate in the cytosol. IMP dehydrogenase (EC 1.1.1.205), encoded by NODE_4_length_354103_cov_152_175837_226.
- ATP + Ammonium + Xanthosine 5'-phosphate → AMP + GMP + 2 H+ + Diphosphate in the cytosol. GMP synthase (EC 6.3.5.2), encoded by NODE_3_length_444554_cov_152_577850_290.
- ATP + L-Glutamine + H2O + Xanthosine 5'-phosphate → AMP + L-Glutamate + GMP + 2 H+ + Diphosphate in the cytosol. GMP synthase (EC 6.3.5.2), encoded by NODE_20_length_47864_cov_138_699353_41 or NODE_3_length_444554_cov_152_577850_290.
- ATP + 2-(Formamido)-N1-(5-phospho-D-ribosyl)acetamidine → ADP + 5-amino-1-(5-phospho-D-ribosyl)imidazole + H+ + Phosphate in the cytosol. Phosphoribosylaminoimidazole synthase (EC 6.3.3.1), no gene assigned.
- 5-amino-1-(5-phospho-D-ribosyl)imidazole-4-carboxylate + L-Aspartate + ATP → (S)-2-[5-Amino-1-(5-phospho-D-ribosyl)imidazole-4-carboxamido]succinate + ADP + H+ + Phosphate in the cytosol. Phosphoribosylaminoimidazolesuccinocarboxamide synthase (EC 6.3.2.6), no gene assigned.
- Alpha-D-Ribose 5-phosphate + Uracil ⇌ H2O + Pseudouridine 5 phosphate in the cytosol. YUMP synthetase, no gene assigned.

Genes: NODE_6_length_220677_cov_180_328903_89, NODE_23_length_30057_cov_150_131254_25, NODE_3_length_444554_cov_152_577850_290, NODE_20_length_47864_cov_138_699353_41, NODE_4_length_354103_cov_152_175837_226